Exchange and demand reactions in Arabidopsis thaliana
Subsystem of ArabidopsisCoreModel (pwendering/ArabidopsisCoreModel), a genome-scale metabolic model of Arabidopsis thaliana. It holds 4 reactions.

Boundary reactions, cytosol, both ways: H+.

Boundary reactions, chloroplast, both ways: H+.

Boundary reactions, mitochondrion, both ways: H+.

Boundary reactions, peroxisome, both ways: H+.